# De Novo Triacylglycerol Biosynthesis TG(14:0/14:0/22:5(4Z,7Z,10Z,13Z,16Z)) (SMP0087939, PW088958)

Organism: Rattus norvegicus
Category: Metabolic

## Description
A triglyceride (TG, triacylglycerol, TAG, or triacylglyceride) is an ester derived from glycerol and three fatty acids. Triglycerides are the main constituents of body fat in humans and other animals, as well as vegetable fat. They are also present in the blood to enable the bidirectional transference of adipose fat and blood glucose from the liver, and are a major component of human skin oils (Wikipedia). De novo biosynthesis of triglycerides is also known as the phosphatidic acid pathway, and it is mainly associated with the liver and adipose tissue. All membrane-localized enzymes are coloured dark green in the image. First, dihydroxyacetone phosphate (or glycerone phosphate) from glycolysis is used by the cytosolic enzyme glycerol-3-phosphate dehydrogenase [NAD(+)] to synthesize sn-glycerol 3-phosphate. Second, the mitochondrial outer membrane enzyme glycerol-3-phosphate acyltransferase esterifies an acyl-group to the sn-1 position of sn-glycerol 3-phosphate to form 1-acyl-sn-glycerol 3-phosphate (lysophosphatidic acid or LPA). The next three steps are localized to the endoplasmic reticulum membrane. The enzyme 1-acyl-sn-glycerol-3-phosphate acyltransferase converts LPA into phosphatidic acid (1,2-diacyl-sn-glycerol 3-phosphate) by esterifying an acyl-group to the sn-2 position of the glycerol backbone. Next, magnesium-dependent phosphatidate phosphatase catalyzes the conversion of phosphatidic acid into diacylglycerol. Last, the enzyme diacylglycerol O-acyltransferase synthesizes triacylglycerol from diacylglycerol and a fatty acyl-CoA.

## Proteins
Glycerol-3-phosphate dehydrogenase [NAD(+)] (Gpd1l, D3ZAP9); Glycerol-3-phosphate acyltransferase 2, mitochondrial (Gpat2, D3ZI76); 1-acylglycerol-3-phosphate O-acyltransferase 1; Lipin 2; Diacylglycerol O-acyltransferase 1 (Dgat1, Q9ERM3)

## Metabolites
Coenzyme A; DG(14:0/14:0/0:0); Dihydroxyacetone phosphate; Glycerol 3-phosphate; Hydrogen Ion; LPA(14:0/0:0); NAD; NADH; Osbondoyl-CoA; PA(14:0/14:0); Phosphate; TG(14:0/14:0/22:5(4Z,7Z,10Z,13Z,16Z)); Tetradecanoyl-CoA; Water

## Reactions
1. NADH + Dihydroxyacetone phosphate + Hydrogen Ion => NAD + Glycerol 3-phosphate; catalysed by Glycerol-3-phosphate dehydrogenase [NAD(+)], cytoplasmic (Gpd1l)
2. Tetradecanoyl-CoA + Glycerol 3-phosphate => Coenzyme A + LPA(14:0/0:0); catalysed by Glycerol-3-phosphate acyltransferase 2, mitochondrial (Gpat2)
3. Transport: LPA(14:0/0:0) [Mitochondrial Outer Membrane] => LPA(14:0/0:0) [Endoplasmic Reticulum Membrane]
4. LPA(14:0/0:0) + Tetradecanoyl-CoA => Coenzyme A + PA(14:0/14:0); catalysed by 1-acylglycerol-3-phosphate O-acyltransferase 1
5. PA(14:0/14:0) + Water => DG(14:0/14:0/0:0) + Phosphate; catalysed by Lipin 2
6. DG(14:0/14:0/0:0) + Osbondoyl-CoA => Coenzyme A + TG(14:0/14:0/22:5(4Z,7Z,10Z,13Z,16Z)); catalysed by Diacylglycerol O-acyltransferase (Dgat1)

## Linked pathways
Glycolysis via Dihydroxyacetone phosphate